Pathway: O-Antigen nucleotide sugar biosynthesis - Mycobacterium canettii CIPT 140010059
KEGG pathway mce00541
Organism: Mycobacterium canettii CIPT 140010059 (Prokaryotes > Bacteria > Actinomycetota > Mycobacterium)
Projected from a reference pathway through KEGG orthologs, so not all of it need apply to this organism.
Class: Metabolism > Glycan biosynthesis and metabolism

The O-antigen is a repetitive glycan polymer with a repeat unit of two to six sugar residues, and comprises the outermost and immunogenic domain of the lipopolysaccharide (map00540). Most of the sugar residues are derived from nucleotide sugars and the genes for their biosynthesis seem to be well conserved among Gram-negative bacterial species. They include UDP-sugars synthesized from Glc-1P via UDP-Glc or from GlcNAc-1P via UDP-GlcNAc, GDP-sugars synthesized from Fru-6P via GDP-Man, and dTDP-sugars and CDP-sugars synthesized from Glc-1P via dTDP-Glc and CDP-Glc, respectively. CMP-sugars are also synthesized from UDP-GlcNAc. The O-antigen nucleotide sugar biosynthesis genes often form gene clusters with glycosyltransferase genes and other processing genes such as for translocation and polymerization.

[dTDP-L-Rha biosynthesis, Glc-1P => dTDP-L-Rha (module M00793, complete in this genome)]
Step 1: D-Glucose 1-phosphate => dTDP-glucose. dTTP + D-Glucose 1-phosphate <=> Diphosphate + dTDP-glucose (R02328, EC 2.7.7.24). Catalysed by glucose-1-phosphate thymidylyltransferase: rmlA (MCAN_03361).
Step 2: dTDP-glucose => dTDP-4-oxo-6-deoxy-D-glucose. dTDP-glucose <=> dTDP-4-oxo-6-deoxy-D-glucose + H2O (R06513, EC 4.2.1.46). Catalysed by dTDP-glucose 4,6-dehydratase: MCAN_38041, rmlB (MCAN_34811).
Step 3: dTDP-4-oxo-6-deoxy-D-glucose <=> dTDP-4-dehydro-beta-L-rhamnose (R06514, EC 5.1.3.13). Catalysed by dTDP-4-dehydrorhamnose 3,5-epimerase: rmlC (MCAN_34821).
Step 4: dTDP-4-dehydro-beta-L-rhamnose => dTDP-L-rhamnose. dTDP-L-rhamnose + NADP+ <=> dTDP-4-dehydro-beta-L-rhamnose + NADPH + H+ (R02777, EC 1.1.1.133). Catalysed by dTDP-4-dehydrorhamnose reductase: rmlD (MCAN_32851).

[GDP-D-Rha biosynthesis, GDP-Man => GDP-D-Rha (module M01018, complete in this genome)]
Step 1: GDP-mannose => GDP-4-dehydro-6-deoxy-D-mannose. GDP-mannose <=> GDP-4-dehydro-6-deoxy-D-mannose + H2O (R00888, EC 4.2.1.47). Catalysed by GDPmannose 4,6-dehydratase: gmdA (MCAN_15321).
Step 2: GDP-4-dehydro-6-deoxy-D-mannose => GDP-6-deoxy-D-mannose. GDP-6-deoxy-D-mannose + NAD+ <=> GDP-4-dehydro-6-deoxy-D-mannose + NADH + H+ (R03397, EC 1.1.1.281). Catalysed by GDP-4-dehydro-6-deoxy-D-mannose reductase: gca (MCAN_01151). Alternatively: GDP-6-deoxy-D-mannose + NADP+ <=> GDP-4-dehydro-6-deoxy-D-mannose + NADPH + H+ (R03399, EC 1.1.1.281). Catalysed by GDP-4-dehydro-6-deoxy-D-mannose reductase: gca.

[Further reactions]
* UDP-glucose => UDP-glucuronate. UDP-glucose + H2O + 2 NAD+ <=> UDP-glucuronate + 2 NADH + 2 H+ (R00286, EC 1.1.1.22). Catalysed by UDPglucose 6-dehydrogenase: udgA (MCAN_03241).
* dTDP-4-oxo-6-deoxy-D-glucose => dTDP-4-amino-4,6-dideoxy-D-galactose. dTDP-4-amino-4,6-dideoxy-D-galactose + 2-Oxoglutarate <=> dTDP-4-oxo-6-deoxy-D-glucose + L-Glutamate (R04438, EC 2.6.1.59). Catalysed by dTDP-4-amino-4,6-dideoxygalactose transaminase: MCAN_15231.
* GDP-4-dehydro-6-deoxy-D-mannose => GDP-L-fucose. GDP-L-fucose + NADP+ <=> GDP-4-dehydro-6-deoxy-D-mannose + NADPH + H+ (R05692, EC 1.1.1.271). Catalysed by GDP-L-fucose synthase: epiA (MCAN_15331).
* D-Glucose 1-phosphate <=> UDP-glucose. UTP + D-Glucose 1-phosphate <=> Diphosphate + UDP-glucose (R00289, EC 2.7.7.9). Catalysed by UTP--glucose-1-phosphate uridylyltransferase: galU (MCAN_09981).
* N-Acetyl-alpha-D-glucosamine 1-phosphate => UDP-N-acetyl-alpha-D-glucosamine. UTP + N-Acetyl-alpha-D-glucosamine 1-phosphate <=> Diphosphate + UDP-N-acetyl-alpha-D-glucosamine (R00416, EC 2.7.7.23). Catalysed by bifunctional UDP-N-acetylglucosamine pyrophosphorylase / glucosamine-1-phosphate N-acetyltransferase: glmU (MCAN_10231).

[Other genes on the map]
* galE1 (MCAN_36461): UDP-glucose 4-epimerase GALE1 (galactowaldenase) (UDP-galactose 4-epimerase) (uridine diphosphate galactose 4-epimerase) (uridine diphospho-galactose 4-epimerase) [K01784; EC 5.1.3.2]
* galE2 (MCAN_05041): putative UDP-glucose 4-epimerase GALE2 (galactowaldenase) (UDP-galactose 4-epimerase) (uridine diphosphate galactose 4-epimerase) (uridine diphospho-galactose 4-epimerase) [K01784; EC 5.1.3.2]
* glf (MCAN_38281): UDP-galactopyranose mutase GLF (UDP-GALP mutase) (NAD+-flavin adenine dinucleotide-requiring enzyme) [K01854; EC 5.4.99.9]
* manA (MCAN_32741): putative mannose-6-phosphate isomerase MANA (phosphomannose isomerase) (phosphomannoisomerase) (PMI) (phosphohexoisomerase) (phosphohexomutase) [K01809; EC 5.3.1.8]
* pmmA (MCAN_32761): putative phosphomannomutase PMMA (PMM) (phosphomannose mutase) [K01840; EC 5.4.2.8]
* pmmB (MCAN_33311): putative phosphomannomutase PMMB (phosphomannose mutase) [K01840; EC 5.4.2.8]

[Compounds on the reference map, across all species]
UDP-glucose; UDP-N-acetyl-alpha-D-glucosamine; UDP-alpha-D-galactose; D-Fructose 6-phosphate; GDP-mannose; D-Glucose 1-phosphate; CMP-N-acetylneuraminate; UDP-glucuronate; UDP-N-acetyl-D-galactosamine; N-Acetylneuraminate; D-Mannose 6-phosphate; GDP-L-fucose; CDP-glucose; UDP-D-galacturonate; D-Mannose 1-phosphate; N-Acetyl-D-mannosamine; dTDP-4-dehydro-beta-L-rhamnose; dTDP-glucose; UDP-N-acetyl-D-mannosamine; CDP-4-dehydro-6-deoxy-D-glucose; GDP-4-dehydro-6-deoxy-D-mannose; CDP-abequose; UDP-L-iduronate; GDP-6-deoxy-D-talose; GDP-6-deoxy-D-mannose; dTDP-6-deoxy-beta-L-talose; dTDP-L-rhamnose; CDP-3,6-dideoxy-D-glucose; CDP-3,6-dideoxy-D-mannose; UDP-alpha-D-galactofuranose; dTDP-4-amino-4,6-dideoxy-D-glucose; CDP-4-dehydro-3,6-dideoxy-D-glucose; dTDP-4-amino-4,6-dideoxy-D-galactose; N-Acetyl-alpha-D-glucosamine 1-phosphate; UDP-N-acetyl-2-amino-2-deoxy-D-glucuronate; UDP-2-acetamido-4-dehydro-2,6-dideoxyglucose; UDP-2-acetamido-4-amino-2,4,6-trideoxy-alpha-D-glucose; dTDP-4-acetamido-4,6-dideoxy-D-glucose; UDP-N-acetyl-D-mannosaminouronate; dTDP-D-fucose; dTDP-4-oxo-6-deoxy-D-glucose; dTDP-3-oxo-6-deoxy-D-glucose; dTDP-3-amino-3,6-dideoxy-D-glucose; UDP-N-acetyl-D-galactosaminuronic acid; CDP-4-dehydro-3,6-dideoxy-D-glucose epimer; CDP-ascarylose; UDP-2,3-diacetamido-2,3-dideoxy-alpha-D-glucuronate; UDP-2,3-diacetamido-2,3-dideoxy-alpha-D-mannuronate; UDP-2-acetamido-2,6-dideoxy-beta-L-arabino-hexos-4-ulose; dTDP-3-amino-3,6-dideoxy-alpha-D-galactopyranose; dTDP-3-dehydro-6-deoxy-alpha-D-galactopyranose; UDP-4-amino-4,6-dideoxy-N-acetyl-beta-L-altrosamine; UDP-2,4-bis(acetamido)-2,4,6-trideoxy-beta-L-altropyranose; 2,4-Bis(acetamido)-2,4,6-trideoxy-beta-L-altropyranose; Pseudaminic acid; CMP-pseudaminic acid; dTDP-3-acetamido-3,6-dideoxy-alpha-D-galactopyranose; UDP-2-acetamido-3-amino-2,3-dideoxy-alpha-D-glucuronate; UDP-2-acetamido-2-deoxy-alpha-D-ribo-hex-3-uluronate; dTDP-4-acetamido-4,6-dideoxy-alpha-D-galactose; GDP-4-dehydro-3,6-dideoxy-alpha-D-mannose; GDP-beta-L-colitose; GDP-4-amino-4,6-dideoxy-alpha-D-mannose; GDP-4-acetamido-4,6-dideoxy-alpha-D-mannose; dTDP-alpha-D-fucofuranose; UDP-2-acetamido-2,6-dideoxy-beta-L-talose; UDP-2-acetamido-2,6-dideoxy-beta-L-lyxo-4-hexulose; UDP-N-acetyl-beta-L-fucosamine; UDP-2-acetamido-2-deoxy-alpha-D-galacturonamide; UDP-2,3-dideoxy-2-acetamido-3-acetamidino-alpha-D-mannuronic acid; UDP-2-acetamido-4-(D-alanylamino)-2,4,6-trideoxy-alpha-D-glucopyranose; UDP-2-acetamido-4-(D-alanylamino)-2,4,6-trideoxy-alpha-D-mannopyranose; 2-Acetamido-4-(D-alanylamino)-2,4,6-trideoxy-D-mannopyranose; 5-N-Acetyl-7-N-(D-alanyl)-legionaminic acid; CMP-5-N-acetyl-7-N-(D-alanyl)-legionaminic acid; UDP-2,4-diacetamido-2,4,6-trideoxy-beta-L-idose; UDP-2,4-diacetamido-2,4,6-trideoxy-beta-L-gulose; 2,4-Diacetamido-2,4,6-trideoxy-beta-L-gulose; 5,7-Diacetamido-3,5,7,9-tetradeoxy-L-glycero-D-galacto-non-2-ulosonic acid; CMP-5,7-diacetamido-3,5,7,9-tetradeoxy-L-glycero-D-galacto-non-2-ulosonic acid; dTDP-3-acetamido-3,6-dideoxy-alpha-D-glucose; UDP-2-acetamido-2,6-dideoxy-beta-L-mannose; UDP-2-acetamido-2,6-dideoxy-beta-L-glucose; UDP-2-acetamido-2,6-dideoxy-alpha-D-galactose; UDP-2-acetamido-2,6-dideoxy-alpha-D-glucose; UDP-2,6-dideoxy-2-acetamidino-beta-L-galactose; UDP-4-amino-4,6-dideoxy-N-acetyl-beta-L-idosamine; GDP-N-formyl-alpha-D-perosamine; UDP-2-acetamido-4-amino-2,4,6-trideoxy-D-galactose; UDP-2-acetamido-2-deoxy-L-altruronic acid

[Modules complete in this genome]
* dTDP-L-Rha biosynthesis, Glc-1P => dTDP-L-Rha (M00793)
* GDP-L-Fuc biosynthesis, GDP-Man => GDP-L-Fuc (M01016)
* GDP-D-Rha biosynthesis, GDP-Man => GDP-D-Rha (M01018)

[Related pathways]
* Amino sugar and nucleotide sugar metabolism
